A KEGG organism pathway
Organism: Serratia sp. FGI94 (Prokaryotes > Bacteria > Enterobacteria > Serratia)
The steps and any description are KEGG's general ones. This genome's genes are matched to them by orthology.

## Reaction sequence 1
1. Acetyl-CoA + Oxaloacetate <=> Citrate. Citrate + CoA <=> Acetyl-CoA + H2O + Oxaloacetate (R00351, EC 2.3.3.1). Catalysed by citrate synthase: D781_1184.
2. Citrate <=> cis-Aconitate. Citrate <=> cis-Aconitate + H2O (R01325, EC 4.2.1.3). Catalysed by aconitate hydratase 2 / 2-methylisocitrate dehydratase: D781_3745; aconitate hydratase A / 2-methylisocitrate dehydratase: D781_2403.
3. cis-Aconitate <=> Isocitrate. Isocitrate <=> cis-Aconitate + H2O (R01900, EC 4.2.1.3). Catalysed by aconitate hydratase 2 / 2-methylisocitrate dehydratase: D781_3745; aconitate hydratase A / 2-methylisocitrate dehydratase: D781_2403.
4. Isocitrate => Glyoxylate. Isocitrate <=> Succinate + Glyoxylate (R00479, EC 4.1.3.1). Catalysed by isocitrate/methylisocitrate lyase: D781_4219.
5. Acetyl-CoA + Glyoxylate <=> (S)-Malate. (S)-Malate + CoA <=> Acetyl-CoA + H2O + Glyoxylate (R00472, EC 2.3.3.9). Catalysed by malate synthase: D781_4220.
6. (S)-Malate <=> Oxaloacetate. (S)-Malate + NAD+ <=> Oxaloacetate + NADH + H+ (R00342, EC 1.1.1.37). Catalysed by malate dehydrogenase: D781_0371.

## Further reactions
* 2-Phosphoglycolate => Glycolate. 2-Phosphoglycolate + H2O <=> Glycolate + Orthophosphate (R01334, EC 3.1.3.18). Catalysed by phosphoglycolate phosphatase: D781_4320.
* Hydrogen peroxide => Oxygen. 2 Hydrogen peroxide <=> Oxygen + 2 H2O (R00009, EC 1.11.1.6). Catalysed by catalase: D781_3071.
* Glycine => L-Serine. 5,10-Methylenetetrahydrofolate + Glycine + H2O <=> Tetrahydrofolate + L-Serine (R00945, EC 2.1.2.1). Catalysed by glycine hydroxymethyltransferase: D781_3043, D781_3383.
* Hydroxypyruvate => D-Glycerate. D-Glycerate + NAD+ <=> Hydroxypyruvate + NADH + H+ (R01388, EC 1.1.1.81). Catalysed by glyoxylate/hydroxypyruvate/2-ketogluconate reductase: D781_0014; glyoxylate/hydroxypyruvate reductase: D781_2547.
* Hydroxypyruvate => D-Glycerate. D-Glycerate + NADP+ <=> Hydroxypyruvate + NADPH + H+ (R01392, EC 1.1.1.79, 1.1.1.81). Catalysed by glyoxylate/hydroxypyruvate/2-ketogluconate reductase: D781_0014; glyoxylate/hydroxypyruvate reductase: D781_2547.
* Glycine => Ammonia. Glycine + Tetrahydrofolate + NAD+ <=> 5,10-Methylenetetrahydrofolate + Ammonia + CO2 + NADH + H+ (R01221, EC 1.4.1.27). Catalysed by glycine cleavage system P protein (glycine dehydrogenase): D781_3651; dihydrolipoyl dehydrogenase: D781_3746; glycine cleavage system T protein (aminomethyltransferase): D781_3653; glycine cleavage system H protein: D781_3652.
* Oxalate => Formate. Oxalate <=> Formate + CO2 (R00522, EC 4.1.1.2). Catalysed by oxalate decarboxylase: D781_1211.
* Formate <=> CO2. Formate + NAD+ <=> H+ + CO2 + NADH (R00519, EC 1.17.1.9). Catalysed by formate dehydrogenase major subunit: D781_0034, D781_0036; formate dehydrogenase iron-sulfur subunit: D781_0037; formate dehydrogenase subunit gamma: D781_0038.
* Glycolate <=> Glyoxylate. Glycolate + NADP+ <=> Glyoxylate + NADPH + H+ (R00465, EC 1.1.1.79). Catalysed by glyoxylate/hydroxypyruvate/2-ketogluconate reductase: D781_0014; glyoxylate/hydroxypyruvate reductase: D781_2547.
* L-Glutamate => L-Glutamine. ATP + L-Glutamate + Ammonia <=> ADP + Orthophosphate + L-Glutamine (R00253, EC 6.3.1.2). Catalysed by glutamine synthetase: D781_4543.
* D-Glycerate <=> 2-Hydroxy-3-oxopropanoate. D-Glycerate + NAD+ <=> 2-Hydroxy-3-oxopropanoate + NADH + H+ (R01745, EC 1.1.1.60). Catalysed by 2-hydroxy-3-oxopropionate reductase: D781_0749.
* D-Glycerate <=> 2-Hydroxy-3-oxopropanoate. D-Glycerate + NADP+ <=> 2-Hydroxy-3-oxopropanoate + NADPH + H+ (R01747, EC 1.1.1.60). Catalysed by 2-hydroxy-3-oxopropionate reductase: D781_0749.
* D-Glycerate => 2-Phospho-D-glycerate. D-Glycerate + ATP <=> 2-Phospho-D-glycerate + ADP (R08572, EC 2.7.1.165). Catalysed by glycerate 2-kinase: D781_0750, D781_1065.
* Acetate => Acetyl-CoA. ATP + Acetate + CoA <=> AMP + Diphosphate + Acetyl-CoA (R00235, EC 6.2.1.1). Catalysed by acetyl-CoA synthetase: D781_0280.
* 4-Hydroxy-2-oxoglutarate <=> Pyruvate + Glyoxylate (R00470, EC 4.1.3.42). Catalysed by 2-dehydro-3-deoxyphosphogluconate aldolase / (4S)-4-hydroxy-2-oxoglutarate aldolase: D781_2510, D781_4217.
* N-Formylderivatives => Formate. N-Formyl-L-glutamate + H2O <=> Formate + L-Glutamate (R00525, EC 3.5.1.68). Catalysed by N-formylglutamate deformylase: D781_1902.
* N-Formylderivatives => Formate. 10-Formyltetrahydrofolate + H2O <=> Formate + Tetrahydrofolate (R00944, EC 3.5.1.10). Catalysed by formyltetrahydrofolate deformylase: D781_2456, D781_3048.

Name of this pathway: Glyoxylate and dicarboxylate metabolism - Serratia sp. FGI94
KEGG pathway smaf00630
Class: Metabolism > Carbohydrate metabolism

## Modules complete in this genome
* Glyoxylate cycle (M00012)
* Glycine cleavage system (M00621)
